Cardiolipin Biosynthesis CL(10:0/14:0/14:1(9Z)/26:0) (SMP0003250, PW004048)

Organism: Saccharomyces cerevisiae
Category: Metabolite Pathway / Metabolic

Reactions
1. Hydrogen Ion + Glycerone phosphate + NADPH => NADP + Glycerol 3-phosphate
2. (2E)-Hexadecenoyl-CoA + Glycerol 3-phosphate => Coenzyme A + 1-palmitoylglycerol 3-phosphate; catalyst: Glycerol-3-phosphate O-acyltransferase (GPT2, SCT1)
3. Palmityl-CoA + 1-palmitoylglycerol 3-phosphate => Coenzyme A + PA(10:0/14:0); catalyst: oleoyl-CoA: lysophosphatidate acyltransferase (LOA1, ALE1, TGL4, SLC1, TGL5)
4. Transport: PA(10:0/14:0) [Mitochondrial Outer Membrane] => PA(10:0/14:0) [Inner Membrane]; transporter: Ups1/Mdm35p heterodimer (UPS1, MDM35)
5. Transport: PA(10:0/14:0) [Endoplasmic Reticulum] => PA(10:0/14:0) [Mitochondrial Outer Membrane]; transporter: ERMES COMPLEX (MMM1, MDM12, MDM10, MDM34)
6. PA(10:0/14:0) + Cytidine triphosphate + Hydrogen Ion => CDP-DG(10:0/14:0) + Pyrophosphate; catalyst: Phosphatidate cytidylyltransferase (CDS1, TAM41); EC 2.7.7.41
7. CDP-DG(10:0/14:0) + Glycerol 3-phosphate => Cytidine monophosphate + PGP(16:0/16:0) + Hydrogen Ion; catalyst: CDP-diacylglycerol--glycerol-3-phosphate 3-phosphatidyltransferase (PGS1); EC 2.7.8.5
8. Water + PGP(16:0/16:0) => PG(16:0/16:0) + Phosphate; catalyst: Phosphatidylglycerophosphatase GEP4, mitochondrial (GEP4); EC 3.1.3.27
9. PG(16:0/16:0) + CDP-DG(14:1(9Z)/26:0) => Cytidine monophosphate + Hydrogen Ion + CL(10:0/14:0/14:1(9Z)/26:0); catalyst: Cardiolipin synthase (CMP-forming) (CRD1); EC 2.7.8.41
10. CL(10:0/14:0/14:1(9Z)/26:0) => CL(10:0/14:0/14:1(9Z)/26:0) (the change is not specified)
11. CL(10:0/14:0/14:1(9Z)/26:0) => 1-MLCL(0:0/10:0/14:0/14:1(9Z)); catalyst: lipase Cldp1 (CENPK1137D_3078)
12. 1-MLCL(0:0/10:0/14:0/14:1(9Z)) => 2-MLCL(10:0/14:0/14:1(9Z)/0:0)
13. 2-MLCL(10:0/14:0/14:1(9Z)/0:0) => 2-MLCL(10:0/14:0/14:1(9Z)/0:0) (the change is not specified)
14. 2-MLCL(10:0/14:0/14:1(9Z)/0:0) => CL(10:0/14:0/14:1(9Z)/26:0); catalyst: transacylase Taz1p (CENPK1137D_1833)

Proteins
Glycerol-3-phosphate O-acyltransferase 2 (GPT2, P36148); Glycerol-3-phosphate O-acyltransferase 1 (SCT1, P32784); acyl-CoA:lyso-phospholipid acyltransferase (ALE1, Q08548); Probable 1-acyl-sn-glycerol-3-phosphate acyltransferase (SLC1, P33333); Lipase 4 (TGL4, P36165); Lysophosphatidic acid:oleoyl-CoA acyltransferase 1 (LOA1, Q06508); Lipase 5 (TGL5, Q12043); CDP-diacylglycerol--glycerol-3-phosphate 3-phosphatidyltransferase (PGS1, P25578); Phosphatidate cytidylyltransferase, mitochondrial (TAM41, P53230); Phosphatidylglycerophosphatase GEP4, mitochondrial (GEP4, P38812); Protein UPS1, mitochondrial (UPS1, Q05776); Mitochondrial distribution and morphology protein 34 (MDM34, P53083); Phosphatidate cytidylyltransferase (CDS1, P38221); Mitochondrial distribution and morphology protein 35 (MDM35, O60200); Maintenance of mitochondrial morphology protein 1 (MMM1, P41800); Mitochondrial distribution and morphology protein 10 (MDM10, P18409); Mitochondrial distribution and morphology protein 12 (MDM12, Q92328); Cardiolipin synthase (CMP-forming) (CRD1, Q07560); lipase Cldp1 (CENPK1137D_3078, N1P9W4); transacylase Taz1p (CENPK1137D_1833, N1NWI7)

Metabolites
(2E)-Hexadecenoyl-CoA; 1-MLCL(0:0/10:0/14:0/14:1(9Z)); 1-palmitoylglycerol 3-phosphate; 2-MLCL(10:0/14:0/14:1(9Z)/0:0); CDP-DG(10:0/14:0); CDP-DG(14:1(9Z)/26:0); CL(10:0/14:0/14:1(9Z)/26:0); Coenzyme A; Cytidine monophosphate; Cytidine triphosphate; Glycerol 3-phosphate; Glycerone phosphate; Hydrogen Ion; NADP; NADPH; PA(10:0/14:0); PG(16:0/16:0); PGP(16:0/16:0); Palmityl-CoA; Phosphate; Pyrophosphate; Water

Description
The biosynthesis of cardiolipin (CL) begins in the endoplasmic reticulum. Glycerone phosphate interacts with an NADPH resulting in the release of NADP and glycerol 3-phosphate. Glycerol 3-phosphate reacts with glycerol-3-phosphate O-acyltransferase resulting in the release of 1-acyl-sn-glycerol 3-phosphate (lysophosphatidic acid or LysoPA). The resulting compound reacts with an acyl-CoA via lysophosphatidate acyltransferase, resulting in the release of a phosphatidic acid (PA or 1,2-diacyl-sn-glycerol 3-phosphate). Phosphatidic acid is transported to the mitochondrial outer membrane. Once in, it gets transported into the mitochondrial inner membrane. The phosphatidic acid reacts with cytidine triphosphate through a phosphatidate cytidyltransferase resulting in the release of a CDP-diacylglycerol (CDP-DG). The resulting compound reacts with a glycerol 3-phosphate through a CDP-diacylglycerol-glycerol-3-phosphate 3-phosphatidyltransferase resulting in the release of cytidine monophosphate and phosphatidylglycerophosphate (PGP). PGP reacts with phosphatidylglycerophosphatase GEP4 resulting in the release of phosphatidylglycerol (PG). PG reacts with a CDP-DG through a cardiolipin synthase resulting in the release of CL and cytidine monophosphate. Cardiolipin remodelling begins with the removal of an acyl chain to form 1-monolysocardiolipin (1-MLCL) via the lipase Cld1p. This is followed by the enzyme Taz1p transferring an acyl chain from a phospholipid (e.g. phosphatidylcholine) to reform cardiolipin.

References
PMID 8196651, PMID 7961476, PMID 15210723, PMID 7476212, PMID 8789261, PMID 9169874, PMID 11544256, PMID 8196765, PMID 24374639, PMID 7608137, PMID 1332308, PMID 8972579, PMID 8203164